One subsystem of 1406431.0 (lanl/friendlyNets), a genome-scale metabolic model of Massilia sp. WF1: 27 reactions and 33 genes.
The model file names no subsystems; reactions are grouped by the subsystem or pathway that their identifiers have in BiGG, VMH, KEGG or MetaCyc, so a group may be only a fragment of its pathway.

reaction | equation | compartment | EC | gene rule | PMID
Creatinine iminohydrolase | Creatinine + H2O + H+ ⇌ N-Methylhydantoin + NH3 | cytosol | 3.5.4.1, 3.5.4.21 | WP_052233218.1 | -
L-arginine carboxy-lyase (agmatine-forming) | L-Arginine + H+ → Agmatine + CO2 | cytosol | 4.1.1.19 | WP_047825934.1 | -
succinyl-CoA:L-arginine N2-succinyltransferase | L-Arginine + Succinyl-CoA → N2-Succinyl-L-arginine + CoA + H+ | cytosol | 2.3.1.109 | WP_047826728.1 or WP_047826727.1 | -
N2-succinyl-L-arginine iminohydrolase (decarboxylating) | 2 H2O + 2 H+ + N2-Succinyl-L-arginine → CO2 + 2 NH3 + N2-Succinyl-L-ornithine | cytosol | 2.6.1.69, 3.5.3.23 | WP_047826730.1 | -
N2-succinyl-L-ornithine:2-oxoglutarate 5-aminotransferase | N2-Succinyl-L-ornithine + 2-Oxoglutarate ⇌ N-Succinyl-L-glutamate 5-semialdehyde + L-Glutamate | cytosol | 2.6.1.13, 2.6.1.81 | WP_047826726.1 | -
ATP:L-glutamate 5-phosphotransferase | ATP + L-Glutamate → L-Glutamyl 5-phosphate + ADP | cytosol | 2.7.2.11 | WP_047824745.1 | -
Acetyl-CoA:L-glutamate N-acetyltransferase | Acetyl-CoA + L-Glutamate → N-Acetyl-L-glutamate + CoA + H+ | cytosol | 2.3.1.1 | WP_052233460.1 or WP_047823578.1 or WP_047821609.1 or WP_047825106.1 or WP_047822146.1 or WP_047824567.1 or WP_052233220.1 or WP_047825214.1 or WP_052234149.1 | -
N2-Acetyl-L-ornithine:L-glutamate N-acetyltransferase | N-Acetylornithine + L-Glutamate ⇌ Ornithine + N-Acetyl-L-glutamate | cytosol | 2.3.1.35 | WP_052233460.1 | -
L-ornithine carboxy-lyase (putrescine-forming) | Ornithine + H+ → Putrescine + CO2 | cytosol | 4.1.1.17 | WP_047825934.1 | -
glutamate putrescine ligase | ATP + L-Glutamate + Putrescine → gamma-L-Glutamylputrescine + ADP + Phosphate + H+ | cytosol | 6.3.1.11 | WP_047825807.1 | -
carboxyspermidine:NADP+ oxidoreductase | NADPH + H+ + Putrescine + L-Aspartate4-semialdehyde → H2O + NADP + (2S)-2-amino-5-[(3-aminopropyl)amino]pentanoate | cytosol | 1.5.1.-, 1.5.1.43 | - | -
carboxyspermidine carboxy-lyase (spermidine-forming) | (2S)-2-amino-5-[(3-aminopropyl)amino]pentanoate + H+ → CO2 + Spermidine | cytosol | 4.1.1.-, 4.1.1.96 | - | -
L-ornithine ammonia-lyase (cyclizing; L-proline-forming) | Ornithine → NH3 + L-Proline | cytosol | 4.3.1.12 | WP_047826566.1 | -
Proline dehydrogenase | FAD + L-Proline ⇌ 1-Pyrroline-5-carboxylate + FADH2 | cytosol | 1.5.99.8 | WP_052234364.1 | -
L-Proline:NADP+ 5-oxidoreductase | NADP + L-Proline ⇌ NADPH + 2 H+ + 1-Pyrroline-5-carboxylate | cytosol | 1.5.1.2 | WP_052233541.1 | -
L-Proline:NAD+ 5-oxidoreductase | NAD + L-Proline ⇌ NADH + 2 H+ + 1-Pyrroline-5-carboxylate | cytosol | 1.5.1.2 | WP_052233541.1 | -
Carbamoyl-phosphate:L-ornithine carbamoyltransferase | Ornithine + Carbamoylphosphate → Phosphate + H+ + Citrulline | cytosol | 2.1.3.3 | WP_047823065.1 | -
ATP:N-acetyl-L-glutamate 5-phosphotransferase | ATP + N-Acetyl-L-glutamate ⇌ n-acetylglutamyl-phosphate + ADP | cytosol | 2.7.2.8 | WP_197416498.1 | -
N-acetyl-L-glutamate-5-semialdehyde:NADP+ 5-oxidoreductase (phosphrylating) | NADPH + H+ + n-acetylglutamyl-phosphate → 2-Acetamido-5-oxopentanoate + NADP + Phosphate | cytosol | 1.2.1.38 | WP_052233614.1 | -
N2-Acetyl-L-ornithine:2-oxoglutarate aminotransferase | L-Glutamate + 2-Acetamido-5-oxopentanoate → 2-Oxoglutarate + N-Acetylornithine | cytosol | 2.6.1.11 | - | -
N-succinyl-L-glutamate amidohydrolase | H2O + N-Succinyl-L-glutamate ⇌ L-Glutamate + Succinate | cytosol | 3.5.1.96 | WP_047826732.1 | -
4-(Glutamylamino)butanoate amidohydrolase | gamma-Glutamyl-GABA + H2O ⇌ L-Glutamate + GABA | cytosol | 3.5.1.94 | WP_047825806.1 | -
N-succinyl-L-glutamate 5-semialdehyde:NAD+ oxidoreductase | H2O + NAD + N-Succinyl-L-glutamate 5-semialdehyde → N-Succinyl-L-glutamate + NADH + 2 H+ | cytosol | 1.2.1.-, 1.2.1.71 | WP_082439799.1 | -
4-Aminobutyraldehyde:NAD+ oxidoreductase | 4-Aminobutanal + H2O + NADP → GABA + NADPH + 2 H+ | cytosol | 1.2.1.3 | WP_047826818.1 or WP_047822328.1 or WP_047824510.1 or WP_047822381.1 or WP_047824592.1 or WP_047825809.1 or WP_047824927.1 | -
4-aminobutanal:NAD+ 1-oxidoreductase | H2O + NAD + 4-Aminobutanal → NADH + 2 H+ + GABA | cytosol | 1.2.1.-, 1.2.1.19, 1.2.1.3 | WP_047826818.1 or WP_047822328.1 or WP_047824510.1 or WP_047822381.1 or WP_047824592.1 or WP_047825809.1 or WP_047824927.1 | -
L-Glutamate 5-semialdehyde:NAD+ oxidoreductase | L-Glutamate5-semialdehyde + H2O + NAD → NADH + L-Glutamate + 2 H+ | cytosol | 1.2.1.88, 1.5.1.12 | WP_052234364.1 | -
L-glutamate 5-semialdehyde dehydratase (spontaneous) | L-Glutamate5-semialdehyde → H2O + H+ + 1-Pyrroline-5-carboxylate | cytosol | - | - | -

Genes: WP_047826726.1, WP_047824745.1, WP_052233460.1, WP_047823578.1, WP_047821609.1, WP_047825106.1, WP_047822146.1, WP_047824567.1, WP_052233220.1, WP_047825214.1, WP_052234149.1, WP_052233218.1, WP_047825934.1, WP_047826566.1, WP_052234364.1, WP_047826728.1, WP_047826727.1, WP_197416498.1, WP_052233541.1, WP_082439799.1, WP_047825807.1, WP_047826732.1, WP_047826818.1, WP_047822328.1, WP_047824510.1, WP_047822381.1, WP_047824592.1, WP_047825809.1, WP_047824927.1, WP_047826730.1, WP_047825806.1, WP_052233614.1, WP_047823065.1

Subsystem: Arginine and proline metabolism